Valine, leucine, and isoleucine metabolism in Helicobacter pylori 26695
Subsystem of Helicobacter_pylori_26695_GCF_000307795.1 (wupeng1998/PEAR), a genome-scale metabolic model of Helicobacter pylori 26695. It holds 13 reactions and 7 genes.
The model file names no subsystems; reactions are grouped by the subsystem or pathway that their identifiers have in BiGG, VMH, KEGG or MetaCyc, so a group may be only a fragment of its pathway.

- 2-Oxoglutarate + L-Isoleucine <=> (S)-3-Methyl-2-oxopentanoate + L-Glutamate in the cytosol. Isoleucine transaminase (EC 2.6.1.42), encoded by WP_001284861.1.
- 2-Oxoglutarate + L-Valine <=> 3-Methyl-2-oxobutanoate + L-Glutamate in the cytosol. Valine transaminase (EC 2.6.1.42, 2.6.1.6), encoded by WP_015056041.1 or WP_001284861.1.
- 3-Methyl-2-oxobutanoate + Acetyl-CoA + H2O => 3-Carboxy-3-hydroxy-4-methylpentanoate + CoA + H+ in the cytosol. 2-isopropylmalate synthase (EC 2.3.3.13), encoded by Unknow.
- 2-Oxoglutarate + L-Leucine <=> 4-Methyl-2-oxopentanoate + L-Glutamate in the cytosol. Leucine transaminase (EC 2.6.1.42, 2.6.1.6, 2.6.1.67), encoded by WP_001284861.1.
- L-Threonine => 2-Oxobutanoate + Ammonium in the cytosol. L-threonine deaminase (EC 4.3.1.19), encoded by WP_000135967.1.
- 2-Oxobutanoate + H+ + Pyruvate => (S)-2-Aceto-2-hydroxybutanoate + CO2 in the cytosol. 2-aceto-2-hydroxybutanoate synthase (EC 2.2.1.6), encoded by Unknow.
- (S)-2-Aceto-2-hydroxybutanoate + H+ + NADPH <=> (R)-2,3-Dihydroxy-3-methylpentanoate + NADP+ in the cytosol. Ketol-acid reductoisomerase (2-Acetolactate) (EC 1.1.1.86), encoded by WP_001207734.1.
- 1198 (R)-2,3-Dihydroxy-3-methylpentanoate => 1198 (S)-3-Methyl-2-oxopentanoate + 1198 H2O in the cytosol. Dihydroxy-acid dehydratase (2,3-dihydroxy-3-methylpentanoate) (EC 4.2.1.9), encoded by WP_001124018.1.
- H+ + 2 Pyruvate => (S)-2-Acetolactate + CO2 in the cytosol. Acetolactate synthase (EC 2.2.1.6), encoded by Unknow.
- (S)-2-Acetolactate + H+ + NADPH => (R)-2,3-Dihydroxy-3-methylbutanoate + NADP+ in the cytosol. Ketol-acid reductoisomerase (2,3-dihydroxy-3-methylbutanoate) (EC 1.1.1.383, 1.1.1.86), encoded by WP_001207734.1.
- 1198 (R)-2,3-Dihydroxy-3-methylbutanoate => 1198 3-Methyl-2-oxobutanoate + 1198 H2O in the cytosol. Dihydroxy-acid dehydratase (2,3-dihydroxy-3-methylbutanoate) (EC 4.2.1.9), encoded by WP_001124018.1.
- 1198 3-Carboxy-2-hydroxy-4-methylpentanoate + 1198 NAD+ => 1198 3-Carboxy-4-methyl-2-oxopentanoate + 1198 H+ + 1198 NADH in the cytosol. 3-isopropylmalate dehydrogenase (EC 1.1.1.83, 1.1.1.85, 1.1.1.93, 4.1.1.73), encoded by WP_000323988.1.
- 3-Carboxy-4-methyl-2-oxopentanoate + H+ => 4-Methyl-2-oxopentanoate + CO2 in the cytosol. 2-Oxo-4-methyl-3-carboxypentanoate decarboxylation (EC 1.1.1.85), encoded by WP_000323988.1.

Genes: WP_001284861.1, WP_001207734.1, WP_000135967.1, WP_015056041.1, WP_000323988.1, Unknow, WP_001124018.1